AGORA2 Bacteroides finegoldii DSM 17565: CoA synthesis
Organism: Bacteroides finegoldii DSM 17565
11 reactions and 8 genes.

1. acyl-carrier protein synthase (ACPS1), EC 2.7.8.7
   apoprotein + CoA → acyl carrier protein + H+ + adenosine 3,5-bismonophosphate(4-)  (cytosol)

2. 3-methyl-2-oxobutanoate hydroxymethyltransferase (MOHMT), EC 2.1.2.11
   3-methyl-2-oxobutanoate + H2O + 5,10-Methylenetetrahydrofolate → 2-Dehydropantoate + 5,6,7,8-Tetrahydrofolate  (cytosol)
   Genes: 483215.6.2735.peg

3. 2-dehydropantoate 2-reductase (DPR), EC 1.1.1.169
   2-Dehydropantoate + H+ + NADPH → NADP+ + (R)-Pantoate  (cytosol)
   Genes: 483215.6.3807.peg

4. pantothenate synthase (PANTS), EC 6.3.2.1
   beta-alanine + ATP + (R)-Pantoate → AMP + H+ + (R)-Pantothenate + Diphosphate  (cytosol)
   Genes: 483215.6.3596.peg

5. Pantothenate Kinase (PNTK), EC 2.7.1.33
   ATP + (R)-Pantothenate → D-4-Phosphopantothenate + ADP + H+  (cytosol)
   Genes: 483215.6.4151_9.peg

6. Phosphopantothenate-Cysteine Ligase (PPNCL3), EC 6.3.2.-, 6.3.2.5
   D-4-Phosphopantothenate + ATP + L-cysteine → N-((R)-4-Phosphopantothenoyl)-L-cysteine + AMP + H+ + Diphosphate  (cytosol)
   Genes: 483215.6.peg.228

7. Phosphopantothenoylcysteine Decarboxylase (PPCDC), EC 4.1.1.36
   N-((R)-4-Phosphopantothenoyl)-L-cysteine + H+ → CO2 + Pantetheine 4-phosphate  (cytosol)
   Genes: 483215.6.228.peg

8. Phosphopantetheine Adenylyltransferase (Ec 2.7.7.3) (PTPAT)
   ATP + H+ + Pantetheine 4-phosphate → Dephospho-CoA + Diphosphate  (cytosol)
   Genes: 483215.6.19_15.peg

9. Dephospho Coenzyme A Kinase (DPCOAK), EC 2.7.1.24
   ATP + Dephospho-CoA → ADP + CoA + H+  (cytosol)
   Genes: 483215.6.3036_12.peg

10. ATP:Pantothenate 4-Phosphotransferase (r0578), EC 2.7.1.33
   ATP + pantetheine ⇌ ADP + H+ + Pantetheine 4-phosphate  (cytosol)
   Genes: 483215.6.4151_9.peg

11. (R)-4-Phosphopantothenate:L-Cysteine Ligase Ec:6.3.2.5 (r0671)
   D-4-Phosphopantothenate + CTP + L-cysteine → N-((R)-4-Phosphopantothenoyl)-L-cysteine + CMP + H+ + Diphosphate  (cytosol)
   Genes: 483215.6.228.peg